One subsystem of 2016_09_09_model (marichards/Dvh_Model), a genome-scale metabolic model of an organism or community that the file does not name: 959 reactions (part 3 of 4).

434. 4-methyl-pentanoyl-ACP:malonyl-[acyl-carrier-protein] C-acyltransferase (decarboxylating), EC 2.3.1.0
   4-methyl-pentanoyl-ACP + H+ + Malonyl-acyl-carrierprotein- => ACP + CO2 + 6-methyl-3-oxo-heptanoyl-ACP  (cytosol)

435. 6-methyl-3-oxo-heptanoyl-ACP:NADP+ oxidoreductase, EC 1.1.1.0
   NADPH + H+ + 6-methyl-3-oxo-heptanoyl-ACP <=> 6-methyl-3-hydroxy-heptanoyl-ACP + NADP  (cytosol)

436. 6-methyl-3-hydroxy-heptanoyl-ACP hydro-lyase, EC 4.2.1.0
   6-methyl-3-hydroxy-heptanoyl-ACP <=> 6-methyl-trans-hept-2-enoyl-ACP + H2O  (cytosol)

437. 6-methyl-trans-hept-2-enoyl-ACP:NAD+ oxidoreductase (A-specific), EC 1.3.1.0
   6-methyl-trans-hept-2-enoyl-ACP + NADPH + H+ => 6-methyl-heptanoyl-ACP + NADP  (cytosol)

438. 6-methyl-heptanoyl-ACP:malonyl-[acyl-carrier-protein] C-acyltransferase (decarboxylating), EC 2.3.1.0
   6-methyl-heptanoyl-ACP + H+ + Malonyl-acyl-carrierprotein- => ACP + 8-methyl-3-oxo-nonanoyl-ACP + CO2  (cytosol)

439. 8-methyl-3-oxo-nonanoyl-ACP:NADP+ oxidoreductase, EC 1.1.1.0
   NADPH + H+ + 8-methyl-3-oxo-nonanoyl-ACP <=> 8-methyl-3-hydroxy-nonanoyl-ACP + NADP  (cytosol)

440. 8-methyl-3-hydroxy-nonanoyl-ACP hydro-lyase, EC 4.2.1.0
   8-methyl-3-hydroxy-nonanoyl-ACP <=> 8-methyl-trans-non-2-enoyl-ACP + H2O  (cytosol)

441. 8-methyl-trans-non-2-enoyl-ACP:NAD+ oxidoreductase (A-specific), EC 1.3.1.0
   8-methyl-trans-non-2-enoyl-ACP + NADPH + H+ => 8-methyl-nonanoyl-ACP + NADP  (cytosol)

442. Decanoyl-[acyl-carrier protein]:malonyl-[acyl-carrier-protein], EC 2.3.1.179, 2.3.1.180, 2.3.1.41
   H+ + Decanoyl-ACP + Malonyl-acyl-carrierprotein- => ACP + 3-oxododecanoyl-acp + CO2  (cytosol)

443. (3R)-3-Hydroxydodecanoyl-[acyl-carrier-protein]:NADP+ oxidoreductase, EC 1.1.1.100, 2.3.1.85, 2.3.1.86
   D-3-Hydroxydodecanoyl-[acp] + NADP <=> NADPH + H+ + 3-oxododecanoyl-acp  (cytosol)

444. butyryl-[acyl-carrier protein]:malonyl-[acyl-carrier-protein], EC 2.3.1.179, 2.3.1.180, 2.3.1.41
   H+ + Malonyl-acyl-carrierprotein- + Butyryl-ACP => 3-Oxohexanoyl-[acp] + ACP + CO2  (cytosol)

445. (3R)-3-Hydroxyhexanoyl-[acyl-carrier-protein]:NADP+ oxidoreductase, EC 1.1.1.100, 2.3.1.85, 2.3.1.86
   D-3-Hydroxyhexanoyl-[acp] + NADP <=> NADPH + 3-Oxohexanoyl-[acp] + H+  (cytosol)

446. Tetradecanoyl-[acyl-carrier protein]:malonyl-[acyl-carrier-protein], EC 2.3.1.179, 2.3.1.180, 2.3.1.41
   Myristoyl-ACP + H+ + Malonyl-acyl-carrierprotein- => 3-oxohexadecanoyl-acp + ACP + CO2  (cytosol)

447. (3R)-3-Hydroxypalmitoyl-[acyl-carrier-protein]:NADP+ oxidoreductase, EC 1.1.1.100, 2.3.1.85, 2.3.1.86
   R-3-hydroxypalmitoyl-acyl-carrierprotein- + NADP <=> NADPH + 3-oxohexadecanoyl-acp + H+  (cytosol)

448. hexanoyl-[acyl-carrier protein]:malonyl-[acyl-carrier-protein], EC 2.3.1.179, 2.3.1.180, 2.3.1.41
   H+ + Malonyl-acyl-carrierprotein- + Hexanoyl-ACP => 3-oxooctanoyl-acp + ACP + CO2  (cytosol)

449. (3R)-3-Hydroxyoctanoyl-[acyl-carrier-protein]:NADP+ oxidoreductase, EC 1.1.1.100, 2.3.1.85, 2.3.1.86
   (R)-3-Hydroxyoctanoyl-[acyl-carrier protein] + NADP <=> NADPH + H+ + 3-oxooctanoyl-acp  (cytosol)

450. dodecanoyl-[acyl-carrier-protein]:malonyl-[acyl-carrier-protein], EC 2.3.1.179, 2.3.1.180, 2.3.1.41
   H+ + Dodecanoyl-ACP + Malonyl-acyl-carrierprotein- => 3-oxotetradecanoyl-acp + ACP + CO2  (cytosol)

451. (3R)-3-Hydroxytetradecanoyl-[acyl-carrier-protein]:NADP+, EC 1.1.1.100, 2.3.1.85, 2.3.1.86
   HMA + NADP <=> NADPH + H+ + 3-oxotetradecanoyl-acp  (cytosol)

452. 4-methyl-hexanoyl-ACP:malonyl-[acyl-carrier-protein] C-acyltransferase (decarboxylating), EC 2.3.1.0
   H+ + Malonyl-acyl-carrierprotein- + 4-methyl-hexanoyl-ACP => ACP + CO2 + 6-methyl-3-oxo-octanoyl-ACP  (cytosol)

453. 6-methyl-3-oxo-octanoyl-ACP:NADP+ oxidoreductase, EC 1.1.1.0
   NADPH + H+ + 6-methyl-3-oxo-octanoyl-ACP <=> 6-methyl-3-hydroxy-octanoyl-ACP + NADP  (cytosol)

454. 6-methyl-3-hydroxy-octanoyl-ACP hydro-lyase, EC 4.2.1.0
   6-methyl-3-hydroxy-octanoyl-ACP <=> 6-methyl-trans-oct-2-enoyl-ACP + H2O  (cytosol)

455. 6-methyl-trans-oct-2-enoyl-ACP:NAD+ oxidoreductase (A-specific), EC 1.3.1.0
   NADPH + H+ + 6-methyl-trans-oct-2-enoyl-ACP => 6-methyl-octanoyl-ACP + NADP  (cytosol)

456. 6-methyl-octanoyl-ACP:malonyl-[acyl-carrier-protein] C-acyltransferase (decarboxylating), EC 2.3.1.0
   H+ + 6-methyl-octanoyl-ACP + Malonyl-acyl-carrierprotein- => 8-methyl-3-oxo-decanoyl-ACP + ACP + CO2  (cytosol)

457. 8-methyl-3-oxo-decanoyl-ACP:NADP+ oxidoreductase, EC 1.1.1.0
   NADPH + 8-methyl-3-oxo-decanoyl-ACP + H+ <=> 8-methyl-3-hydroxy-decanoyl-ACP + NADP  (cytosol)

458. 8-methyl-3-hydroxy-decanoyl-ACP hydro-lyase, EC 4.2.1.0
   8-methyl-3-hydroxy-decanoyl-ACP <=> H2O + 8-methyl-trans-dec-2-enoyl-ACP  (cytosol)

459. 8-methyl-trans-dec-2-enoyl-ACP:NAD+ oxidoreductase (A-specific), EC 1.3.1.0
   NADPH + H+ + 8-methyl-trans-dec-2-enoyl-ACP => 8-methyl-decanoyl-ACP + NADP  (cytosol)

460. 5-methyl-hexanoyl-ACP:malonyl-[acyl-carrier-protein] C-acyltransferase (decarboxylating), EC 2.3.1.0
   H+ + Malonyl-acyl-carrierprotein- + 5-methyl-hexanoyl-ACP => ACP + CO2 + 7-methyl-3-oxo-octanoyl-ACP  (cytosol)

461. 7-methyl-3-oxo-octanoyl-ACP:NADP+ oxidoreductase, EC 1.1.1.0
   NADPH + H+ + 7-methyl-3-oxo-octanoyl-ACP <=> 7-methyl-3-hydroxy-octanoyl-ACP + NADP  (cytosol)

462. 7-methyl-3-hydroxy-octanoyl-ACP hydro-lyase, EC 4.2.1.0
   7-methyl-3-hydroxy-octanoyl-ACP <=> 7-methyl-trans-oct-2-enoyl-ACP + H2O  (cytosol)

463. 7-methyl-trans-oct-2-enoyl-ACP:NAD+ oxidoreductase (A-specific), EC 1.3.1.0
   7-methyl-trans-oct-2-enoyl-ACP + NADPH + H+ => 7-methyl-octanoyl-ACP + NADP  (cytosol)

464. Octanoyl-[acyl-carrier protein]:malonyl-[acyl-carrier-protein], EC 2.3.1.179, 2.3.1.180, 2.3.1.41
   Octanoyl-ACP + H+ + Malonyl-acyl-carrierprotein- => 3-oxodecanoyl-acp + ACP + CO2  (cytosol)

465. (3R)-3-Hydroxydecanoyl-[acyl-carrier-protein]:NADP+ oxidoreductase, EC 1.1.1.100, 2.3.1.85, 2.3.1.86
   (R)-3-Hydroxydecanoyl-[acyl-carrier protein] + NADP <=> NADPH + H+ + 3-oxodecanoyl-acp  (cytosol)

466. CDP-diacylglycerol synthetase (n-C14:0), EC 2.7.7.41
   CTP + 1,2-ditetradecanoyl-sn-glycerol 3-phosphate <=> PPi + CDP-1,2-ditetradecanoylglycerol  (cytosol)

467. Phosphatidylserine syntase (n-C14:0), EC 2.7.8.8
   L-Serine + CDP-1,2-ditetradecanoylglycerol => H+ + phosphatidylserine ditetradecanoyl + CMP  (cytosol)

468. Phosphatidylserine decarboxylase (n-C14:0), EC 4.1.1.65
   2 H+ + phosphatidylserine ditetradecanoyl <=> phosphatidylethanolamine ditetradecanoyl + CO2  (cytosol)

469. Phosphatidylglycerol synthase (n-C14:0), EC 2.7.8.5
   CDP-1,2-ditetradecanoylglycerol + Glycerol-3-phosphate <=> Phosphatidylglycerophosphate ditetradecanoyl + CMP  (cytosol)

470. phosphatidylglycerol phosphate phosphatase (n-C14:0), EC 3.1.3.27
   H2O + Phosphatidylglycerophosphate ditetradecanoyl => Phosphate + H+ + Phosphatidylglycerol ditetradecanoyl  (cytosol)

471. diacylglycerol kinase (n-C14:0), EC 2.7.1.107
   1,2-Diacyl-sn-glycerol ditetradecanoyl + ATP <=> ADP + 1,2-ditetradecanoyl-sn-glycerol 3-phosphate  (cytosol)

472. myristoyl-1-acylglycerol-3-phosphate O-acyltransferase, EC 2.3.1.51
   1-tetradecanoyl-sn-glycerol 3-phosphate + Myristoyl-CoA => CoA + 1,2-ditetradecanoyl-sn-glycerol 3-phosphate  (cytosol)

473. 1-tetradec-7-enoyl-sn-glycerol 3-phosphate O-acyltransferase (n-C14:1), EC 2.3.1.51
   1-tetradec-7-enoyl-sn-glycerol 3-phosphate + Tetradecenoyl-ACP => 1,2-ditetradec-7-enoyl-sn-glycerol 3-phosphate + ACP  (cytosol)

474. CDP-diacylglycerol synthetase (n-C14:1), EC 2.7.7.41
   1,2-ditetradec-7-enoyl-sn-glycerol 3-phosphate + CTP <=> PPi + CDP-1,2-ditetradec-7-enoylglycerol  (cytosol)

475. Phosphatidylserine syntase (n-C14:1), EC 2.7.8.8
   L-Serine + CDP-1,2-ditetradec-7-enoylglycerol => H+ + phosphatidylserine ditetradec-7-enoyl + CMP  (cytosol)

476. Phosphatidylserine decarboxylase (n-C14:1), EC 4.1.1.65
   2 H+ + phosphatidylserine ditetradec-7-enoyl <=> CO2 + phosphatidylethanolamine ditetradec-7-enoyl  (cytosol)

477. Phosphatidylglycerol synthase (n-C14:1), EC 2.7.8.5
   Glycerol-3-phosphate + CDP-1,2-ditetradec-7-enoylglycerol <=> Phosphatidylglycerophosphate ditetradec-7-enoyl + CMP  (cytosol)

478. phosphatidylglycerol phosphate phosphatase (n-C14:1), EC 3.1.3.27
   Phosphatidylglycerophosphate ditetradec-7-enoyl + H2O => Phosphate + H+ + Phosphatidylglycerol ditetradec-7-enoyl  (cytosol)

479. diacylglycerol kinase (n-C14:1), EC 2.7.1.107
   ATP + 1,2-Diacyl-sn-glycerol ditetradec-7-enoyl <=> 1,2-ditetradec-7-enoyl-sn-glycerol 3-phosphate + ADP  (cytosol)

480. glycerol-3-phosphate acyltransferase (C12:0), EC 2.3.1.15
   Dodecanoyl-ACP + Glycerol-3-phosphate => 1-dodecanoyl-sn-glycerol 3-phosphate + ACP  (cytosol)

481. 1-tetradecanoyl-sn-glycerol 3-phosphate O-acyltransferase (n-C12:0), EC 2.3.1.51
   Dodecanoyl-ACP + 1-dodecanoyl-sn-glycerol 3-phosphate => ACP + 1,2-didodecanoyl-sn-glycerol 3-phosphate  (cytosol)

482. CDP-diacylglycerol synthetase (n-C12:0), EC 2.7.7.41
   CTP + 1,2-didodecanoyl-sn-glycerol 3-phosphate <=> PPi + CDP-1,2-didodecanoylglycerol  (cytosol)

483. Phosphatidylglycerol synthase (n-C12:0), EC 2.7.8.5
   Glycerol-3-phosphate + CDP-1,2-didodecanoylglycerol <=> Phosphatidylglycerophosphate didodecanoyl + CMP  (cytosol)

484. phosphatidylglycerol phosphate phosphatase (n-C14:0), EC 3.1.3.27
   H2O + Phosphatidylglycerophosphate didodecanoyl => Phosphate + Phosphatidylglycerol didodecanoyl + H+  (cytosol)

485. Phosphatidylserine syntase (n-C12:0), EC 2.7.8.8
   L-Serine + CDP-1,2-didodecanoylglycerol => H+ + CMP + phosphatidylserine didodecanoyl  (cytosol)

486. Phosphatidylserine decarboxylase (n-C12:0), EC 4.1.1.65
   2 H+ + phosphatidylserine didodecanoyl <=> phosphatidylethanolamine didodecanoyl + CO2  (cytosol)

487. diacylglycerol kinase (n-C12:0), EC 2.7.1.107
   1,2-Diacyl-sn-glycerol didodecanoyl + ATP <=> ADP + 1,2-didodecanoyl-sn-glycerol 3-phosphate  (cytosol)

488. Phosphatidylglycerol synthase (n-C16:1), EC 2.7.8.5
   CDP-1,2-dihexadec-9-enoylglycerol + Glycerol-3-phosphate <=> Phosphatidylglycerophosphate dihexadec-9-enoyl + CMP  (cytosol)

489. phosphatidylglycerol phosphate phosphatase (n-C16:1), EC 3.1.3.27
   Phosphatidylglycerophosphate dihexadec-9-enoyl + H2O => Phosphate + H+ + Phosphatidylglycerol dihexadec-9-enoyl  (cytosol)

490. glycerol-3-phosphate acyltransferase (C18:0), EC 2.3.1.15
   Octadecanoyl-ACP + Glycerol-3-phosphate => ACP + 1-octadecanoyl-sn-glycerol 3-phosphate  (cytosol)

491. glycerol-3-phosphate acyltransferase (C14:0), EC 2.3.1.15
   Myristoyl-ACP + Glycerol-3-phosphate => 1-tetradecanoyl-sn-glycerol 3-phosphate + ACP  (cytosol)

492. Phosphatidylglycerol synthase (n-C18:1), EC 2.7.8.5
   CDP-1,2-dioctadec-11-enoylglycerol + Glycerol-3-phosphate <=> Phosphatidylglycerophosphate dioctadec-11-enoyl + CMP  (cytosol)

493. phosphatidylglycerol phosphate phosphatase (n-C18:1), EC 3.1.3.27
   Phosphatidylglycerophosphate dioctadec-11-enoyl + H2O => Phosphate + H+ + Phosphatidylglycerol dioctadec-11-enoyl  (cytosol)

494. glycerol-3-phosphate acyltransferase (C16:1), EC 2.3.1.15
   Glycerol-3-phosphate + Hexadecenoyl-ACP => 1-hexadec-9-enoyl-sn-glycerol 3-phosphate + ACP  (cytosol)

495. 1-hexadec-7-enoyl-sn-glycerol 3-phosphate O-acyltransferase (n-C16:1), EC 2.3.1.51
   1-hexadec-9-enoyl-sn-glycerol 3-phosphate + Hexadecenoyl-ACP => ACP + 1,2-dihexadec-9-enoyl-sn-glycerol 3-phosphate  (cytosol)

496. CDP-diacylglycerol synthetase (n-C16:1), EC 2.7.7.41
   CTP + 1,2-dihexadec-9-enoyl-sn-glycerol 3-phosphate <=> CDP-1,2-dihexadec-9-enoylglycerol + PPi  (cytosol)

497. Phosphatidylserine syntase (n-C16:1), EC 2.7.8.8
   CDP-1,2-dihexadec-9-enoylglycerol + L-Serine => H+ + phosphatidylserine dihexadec-9-enoyl + CMP  (cytosol)

498. Phosphatidylserine decarboxylase (n-C16:1), EC 4.1.1.65
   2 H+ + phosphatidylserine dihexadec-9-enoyl <=> CO2 + phosphatidylethanolamine dihexadec-9enoyl  (cytosol)

499. diacylglycerol kinase (n-C16:1), EC 2.7.1.107
   1,2-Diacyl-sn-glycerol dihexadec-9-enoyl + ATP <=> ADP + 1,2-dihexadec-9-enoyl-sn-glycerol 3-phosphate  (cytosol)

500. isohexadecanoyl-glycerol-3-phosphate O-acyltransferase, EC 2.3.1.15
   fa6coa + Glycerol-3-phosphate => 1-isohexadecanoyl-sn-glycerol 3-phosphate + CoA  (cytosol)

501. glycerol-3-phosphate acyltransferase (C18:1), EC 2.3.1.15
   Octadecenoyl-ACP + Glycerol-3-phosphate => ACP + 1-octadec-11-enoyl-sn-glycerol 3-phosphate  (cytosol)

502. 1-octadec-7-enoyl-sn-glycerol 3-phosphate O-acyltransferase (n-C18:1), EC 2.3.1.51
   Octadecenoyl-ACP + 1-octadec-11-enoyl-sn-glycerol 3-phosphate => 1,2-dioctadec-11-enoyl-sn-glycerol 3-phosphate + ACP  (cytosol)

503. CDP-diacylglycerol synthetase (n-C18:1), EC 2.7.7.41
   1,2-dioctadec-11-enoyl-sn-glycerol 3-phosphate + CTP <=> PPi + CDP-1,2-dioctadec-11-enoylglycerol  (cytosol)

504. Phosphatidylserine syntase (n-C18:1), EC 2.7.8.8
   L-Serine + CDP-1,2-dioctadec-11-enoylglycerol => phosphatidylserine dioctadec-11-enoyl + H+ + CMP  (cytosol)

505. Phosphatidylserine decarboxylase (n-C18:1), EC 4.1.1.65
   phosphatidylserine dioctadec-11-enoyl + 2 H+ <=> phosphatidylethanolamine dioctadec-11-enoyl + CO2  (cytosol)

506. diacylglycerol kinase (n-C18:1), EC 2.7.1.107
   1,2-Diacyl-sn-glycerol dioctadec-11-enoyl + ATP <=> 1,2-dioctadec-11-enoyl-sn-glycerol 3-phosphate + ADP  (cytosol)

507. glycerol-3-phosphate acyltransferase (C16:0), EC 2.3.1.15
   Palmitoyl-ACP + Glycerol-3-phosphate => 1-hexadecanoyl-sn-glycerol 3-phosphate + ACP  (cytosol)

508. isohexadecanoyl-CDPdiacylglycerol-serine O-phosphatidyltransferase, EC 2.7.8.8
   L-Serine + CDP-1,2-diisohexadecanoylglycerol => H+ + Diisohexadecanoylphosphatidylserine + CMP  (cytosol)

509. isohexadecanoyl-phosphatidylserine decarboxylase, EC 4.1.1.65
   2 H+ + Diisohexadecanoylphosphatidylserine <=> CO2 + Diisohexadecanoylphosphatidylethanolamine  (cytosol)

510. isohexadecanoyl-Diacylglycerol kinase, EC 2.7.1.107
   1,2-Diisohexadecanoyl-sn-glycerol + ATP <=> ADP + 1,2-diisohexadecanoyl-sn-glycerol 3-phosphate  (cytosol)

511. 5-methyl-3-oxo-hexanoyl-ACP:NADP+ oxidoreductase, EC 1.1.1.0
   NADPH + H+ + 5-methyl-3-oxo-hexanoyl-ACP <=> NADP + 5-methyl-3-hydroxy-hexanoyl-ACP  (cytosol)

512. 5-methyl-3-hydroxy-hexanoyl-ACP hydro-lyase, EC 4.2.1.0
   5-methyl-3-hydroxy-hexanoyl-ACP <=> H2O + 5-methyl-trans-hex-2-enoyl-ACP  (cytosol)

513. 5-methyl-trans-hex-2-enoyl-ACP:NAD+ oxidoreductase (A-specific), EC 1.3.1.0
   NADPH + H+ + 5-methyl-trans-hex-2-enoyl-ACP => NADP + 5-methyl-hexanoyl-ACP  (cytosol)

514. 4-methyl-3-oxo-hexanoyl-ACP:NADP+ oxidoreductase, EC 1.1.1.0
   NADPH + 4-methyl-3-oxo-hexanoyl-ACP + H+ <=> 4-methyl-3-hydroxy-hexanoyl-ACP + NADP  (cytosol)

515. 4-methyl-3-hydroxy-hexanoyl-ACP hydro-lyase, EC 4.2.1.0
   4-methyl-3-hydroxy-hexanoyl-ACP <=> 4-methyl-trans-hex-2-enoyl-ACP + H2O  (cytosol)

516. 4-methyl-trans-hex-2-enoyl-ACP:NAD+ oxidoreductase (A-specific), EC 1.3.1.0
   NADPH + 4-methyl-trans-hex-2-enoyl-ACP + H+ => NADP + 4-methyl-hexanoyl-ACP  (cytosol)

517. 4-methyl-3-oxo-pentanoyl-ACP:NADP+ oxidoreductase, EC 1.1.1.0
   NADPH + H+ + 4-methyl-3-oxo-pentanoyl-ACP <=> 4-methyl-3-hydroxy-pentanoyl-ACP + NADP  (cytosol)

518. 4-methyl-3-hydroxy-pentanoyl-ACP hydro-lyase, EC 4.2.1.0
   4-methyl-3-hydroxy-pentanoyl-ACP <=> H2O + 4-methyl-trans-pent-2-enoyl-ACP  (cytosol)

519. 4-methyl-trans-pent-2-enoyl-ACP:NAD+ oxidoreductase (A-specific), EC 1.3.1.0
   NADPH + H+ + 4-methyl-trans-pent-2-enoyl-ACP => 4-methyl-pentanoyl-ACP + NADP  (cytosol)

520. 3-deoxy-D-manno-octulosonic acid transferase, EC 2.4.99.12
   CMP-KDO + Lipid IV(A) <=> KDO-lipid IV(A) + CMP  (cytosol)

521. ATP:pyruvate O2-phosphotransferase, EC 2.7.1.40
   Phosphoenolpyruvate + ADP => Pyruvate + ATP  (cytosol)

522. Phosphoenolpyruvate:UDP-N-acetyl-D-glucosamine, EC 2.5.1.7
   UDP-N-acetylglucosamine + Phosphoenolpyruvate <=> UDP-N-acetylglucosamine enolpyruvate + Phosphate + H+  (cytosol)

523. UDP-N-acetylmuramate:NADP+ oxidoreductase, EC 1.1.1.158, 1.3.1.98
   NADP + UDP-MurNAc <=> UDP-N-acetylglucosamine enolpyruvate + NADPH + H+  (cytosol)

524. reduced ferredoxin:dinitrogen oxidoreductase (ATP-hydrolysing), EC 1.18.6.1
   8 Reducedferredoxin + 16 H2O + 16 ATP + N2 <=> 16 Phosphate + 2 NH3 + 8 Oxidizedferredoxin + 6 H+ + 16 ADP + H2  (cytosol)

525. aldehyde:ferredoxin oxidoreductase, EC 1.2.99.3
   Oxidizedferredoxin + H2O + Acetaldehyde => Reducedferredoxin + Acetate + 3 H+  (cytosol)

526. Proton-pumping ferredoxin:hydrogenase
   Reducedferredoxin [cytosol] + 3 H+ [cytosol] <=> Oxidizedferredoxin [cytosol] + H+ [extracellular space] + H2 [cytosol]

527. hydrogen transport
   H2 [extracellular space] <=> H2 [cytosol]

528. D-Mannose 6-phosphate 1,6-phosphomutasee, EC 5.4.2.8
   D-mannose-6-phosphate <=> D-Mannose1-phosphate  (cytosol)

529. GDP:D-mannose-1-phosphate guanylyltransferase, EC 2.7.7.22
   D-Mannose1-phosphate + GDP <=> Phosphate + H+ + GDP-mannose  (cytosol)

530. GDPmannose 4,6-hydro-lyase, EC 4.2.1.47
   GDP-mannose => H2O + GDP-4-dehydro-D-rhamnose  (cytosol)

531. GDP-L-fucose:NADP+ 4-oxidoreductase (3,5-epimerizing), EC 1.1.1.271
   GDP-L-fucose + NADP <=> NADPH + H+ + GDP-4-dehydro-D-rhamnose  (cytosol)

532. alpha-ribazole 5-phosphate phosphatase, EC 3.1.3.73
   H2O + alpha-Ribazole 5'-phosphate => Phosphate + alpha-Ribazole + H+  (cytosol)

533. deoxyuridine:orthophosphate 2-deoxy-D-ribosyltransferase, EC 2.4.2.1, 2.4.2.23, 2.4.2.3
   Phosphate + H+ + Deoxyuridine <=> Uracil + deoxyribose-1-phosphate  (cytosol)

534. Uracil ion-coupled transport, EC 2.A.40.-.-
   Uracil [extracellular space] + H+ [extracellular space] <=> Uracil [cytosol] + H+ [cytosol]

535. S-Adenosyl-L-methionine:1-precorrin-6Y C5,15-methyltransferase, EC 2.1.1.132
   Precorrin 6B + 2 S-Adenosyl-L-methionine <=> 2 H+ + 2 S-Adenosyl-homocysteine + CO2 + Precorrin 8  (cytosol)

536. S-adenosyl-L-methionine:precorrin-4 C11 methyltransferase, EC 2.1.1.133
   S-Adenosyl-L-methionine + Precorrin 4 <=> H+ + Precorrin 5 + S-Adenosyl-homocysteine  (cytosol)

537. rxn07588, EC 2.1.1.-, 2.1.1.132
   Cobalt-precorrin 6B + S-Adenosyl-L-methionine <=> Cobalt-precorrin 7 + H+ + S-Adenosyl-homocysteine  (cytosol)

538. cobalt-precorrin-4 methyltransferase, EC 2.1.1.133
   Cobalt-precorrin 4 + S-Adenosyl-L-methionine <=> Cobalt-precorrin 5 + S-Adenosyl-homocysteine  (cytosol)

539. S-Adenosyl-L-methionine:precorrin-4 C20-methyltransferase, EC 2.1.1.130
   H+ + Precorrin 2 + S-Adenosyl-L-methionine <=> S-Adenosyl-homocysteine + Precorrin 3A  (cytosol)

540. rxn07589, EC 2.1.1.196
   Cobalt-precorrin 7 + S-Adenosyl-L-methionine <=> Cobalt-precorrin 8 + S-Adenosyl-homocysteine + CO2  (cytosol)

541. precorrin-3B C17-methyltransferase, EC 2.1.1.131
   Cobalt-precorrin 3 + S-Adenosyl-L-methionine <=> H+ + Cobalt-precorrin 4 + S-Adenosyl-homocysteine  (cytosol)

542. S-adenosyl-L-methionine:cobalt-factor-II C20-methyltransferase, EC 2.1.1.151
   Cobalt-precorrin 2 + S-Adenosyl-L-methionine <=> H+ + S-Adenosyl-homocysteine + Cobalt-precorrin 3  (cytosol)

543. S-Adenosyl-L-methionine:uroporphyrin-III C-methyltransferase, EC 2.1.1.107
   2 S-Adenosyl-L-methionine + UroporphyrinogenIII <=> 2 H+ + Precorrin 2 + 2 S-Adenosyl-homocysteine  (cytosol)

544. S-Adenosyl-L-methionine:precorrin-3B C17-methyltransferase, EC 2.1.1.131
   Precorrin 3B + S-Adenosyl-L-methionine <=> 2 H+ + S-Adenosyl-homocysteine + Precorrin 4  (cytosol)

545. S-Adenosyl-L-methionine:uroporphyrin-III C-methyltransferase, EC 1.3.1.76
   Precorrin 2 + NAD <=> H+ + Sirohydrochlorin + NADH  (cytosol)

546. S-Adenosyl-L-methionine:uroporphyrin-III C-methyltransferase, EC 4.99.1.4
   2 H+ + Siroheme <=> Fe2+ + Sirohydrochlorin  (cytosol)

547. sirohydrochlorin cobalt-lyase, EC 4.99.1.3
   2 H+ + Sirohydrochlorin + Co2+ <=> Cobalt-precorrin 2  (cytosol)

548. precorrin-8X methylmutase, EC 5.4.1.2, 5.4.99.60
   Cobalt-precorrin 8 <=> Cobyrinate  (cytosol)

549. rxn07586, EC 3.7.1.12
   Cobalt-precorrin 5 + H2O <=> H+ + Acetaldehyde + Cobalt-precorrin 5B  (cytosol)

550. Ethanol:NAD+ oxidoreductase, EC 1.1.1.1, 1.1.1.71
   Ethanol + NAD <=> H+ + NADH + Acetaldehyde  (cytosol)

551. Precorrin 8X 11,12-methylmutase, EC 5.4.1.2, 5.4.99.61
   H+ + Precorrin 8 <=> Hydrogenobyrinate  (cytosol)

552. Methyltransferase, EC 2.1.1.-
   Tetrahydropteroyltri-L-glutamate + S-Adenosyl-L-methionine => H+ + 5-Methyltetrahydropteroyltri-L-glutamate + S-Adenosyl-homocysteine  (cytosol)

553. S-adenosylmethione:2-demethylmenaquinone methyltransferase
   2-Demethylmenaquinone 8 + S-Adenosyl-L-methionine => H+ + Menaquinone 8 + S-Adenosyl-homocysteine  (cytosol)

554. NADH dehydrogenase (menaquinone-8 & 0 protons), EC 1.6.5.3
   H+ + NADH + Menaquinone 8 => Menaquinol 8 + NAD  (cytosol) Closed in the default model.

555. Glycolate oxidase
   Glycolate + Menaquinone 8 => Glyoxalate + Menaquinol 8  (cytosol)

556. L-Malate glyoxylate-lyase (CoA-acetylating), EC 2.3.3.9, 4.1.3.2
   Glyoxalate + H2O + Acetyl-CoA => H+ + L-Malate + CoA  (cytosol)

557. (S)-Malate:NADP+ oxidoreductase(oxaloacetate-decarboxylating), EC 1.1.1.40
   L-Malate + NADP => NADPH + Pyruvate + CO2  (cytosol)

558. dihydroorotic acid (menaquinone-8), EC 1.3.3.1
   S-Dihydroorotate + Menaquinone 8 => Orotate + Menaquinol 8  (cytosol)

559. rxn03397, EC 2.1.1.201
   2-Octaprenyl-6-methoxy-1,4-benzoquinone + S-Adenosyl-L-methionine => H+ + 2-Octaprenyl-3-methyl-6-methoxy-1,4-benzoquinone + S-Adenosyl-homocysteine  (cytosol)

560. rxn04674, EC 2.1.1.163
   S-Adenosyl-L-methionine + Demethylphylloquinone => Vitamin K1 + H+ + S-Adenosyl-homocysteine  (cytosol)

561. aminopeptidase, EC 3.4.13.18
   ala-L-asp-L + H2O <=> L-Aspartate + L-Alanine  (cytosol)

562. UDP-N-acetylmuramate:L-alanine ligase (ADP-forming), EC 6.3.2.8
   L-Alanine + ATP + UDP-MurNAc => Phosphate + UDP-N-acetylmuramoyl-L-alanine + H+ + ADP  (cytosol)

563. L-Alanine racemase, EC 5.1.1.1
   L-Alanine <=> D-Alanine  (cytosol)

564. D-AlanineD-Alanine ligase (ADP-forming), EC 6.3.2.4
   2 D-Alanine + ATP => Phosphate + H+ + ADP + Ala-Ala  (cytosol)

565. ATP:L-aspartate 4-phosphotransferase, EC 2.7.2.4
   L-Aspartate + H+ + ATP <=> ADP + 4-Phospho-L-aspartate  (cytosol)

566. L-Aspartate-4-semialdehyde:NADP+ oxidoreductase (phosphorylating), EC 1.2.1.11
   NADPH + 4-Phospho-L-aspartate => Phosphate + L-Aspartate4-semialdehyde + NADP  (cytosol)

567. L-Homoserine:NADP+ oxidoreductase, EC 1.1.1.3
   L-Homoserine + NADP <=> NADPH + L-Aspartate4-semialdehyde + H+  (cytosol)

568. L-Homoserine:NAD+ oxidoreductase, EC 1.1.1.3
   L-Homoserine + NAD <=> L-Aspartate4-semialdehyde + H+ + NADH  (cytosol)

569. Carbamoyl-phosphate:L-aspartate carbamoyltransferase, EC 2.1.3.2
   L-Aspartate + Carbamoylphosphate => Phosphate + N-Carbamoyl-L-aspartate + 2 H+  (cytosol)

570. (S)-Dihydroorotate amidohydrolase, EC 3.5.2.3
   S-Dihydroorotate + H2O <=> N-Carbamoyl-L-aspartate + H+  (cytosol)

571. L-Aspartic acid:oxygen oxidoreductase (deaminating), EC 1.4.3.16, 1.4.3.2
   L-Aspartate + O2 + H2O => NH3 + Oxaloacetate + H2O2  (cytosol)

572. L-aspartate oxidase, EC 1.4.3.16
   L-Aspartate + O2 => H+ + Iminoaspartate + H2O2  (cytosol)

573. 1-(5-Phosphoribosyl)-5-amino-4-carboxyimidazole:L-aspartate ligase, EC 6.3.2.6
   L-Aspartate + 5'-Phosphoribosyl-4-carboxy-5-aminoimidazole + ATP => Phosphate + 2 H+ + ADP + SAICAR  (cytosol)

574. L-Aspartate ammonia-lyase, EC 3.5.1.38, 4.3.1.1
   L-Aspartate => NH3 + Fumarate  (cytosol)

575. UTP:ammonia ligase(ADP-forming), EC 6.3.4.2
   L-Glutamine + H2O + ATP + UTP => Phosphate + 2 H+ + CTP + ADP + L-Glutamate  (cytosol)

576. CTP:D-glucose-1-phosphate cytidylyltransferase, EC 2.7.7.33
   CTP + Glucose-1-phosphate <=> CDP-glucose + PPi  (cytosol)

577. CDPglucose 4,6-hydro-lyase, EC 4.2.1.45
   CDP-glucose => CDP-4-dehydro-6-deoxy-D-glucose + H2O  (cytosol)

578. ATP:nucleoside-diphosphate phosphatransferase, EC 2.7.4.6
   CDP + ATP <=> CTP + ADP  (cytosol)

579. UTP:ammonia ligase(ADP-forming), EC 6.3.4.2
   NH3 + ATP + UTP <=> Phosphate + 2 H+ + CTP + ADP  (cytosol)

580. Ribonucleotide reductase: CTP, EC 1.17.4.2
   trdrd + CTP => trdox + H2O + dCTP  (cytosol)

581. ATP:nucleoside-diphosphate phosphatransferase, EC 2.7.4.6
   dCDP + ATP <=> ADP + dCTP  (cytosol)

582. CTP: 2-C-Methyl-D-erythritol 4-phosphate cytidylyltransferase, EC 2.7.7.60
   2-C-methyl-D-erythritol4-phosphate + CTP <=> 4--cytidine5-diphospho-2-C-methyl-D-erythritol + PPi  (cytosol)

583. ATP: 4-(Cytidine 5'-diphospho)-2-C-methyl-D-erythritol, EC 2.7.1.148
   4--cytidine5-diphospho-2-C-methyl-D-erythritol + ATP <=> 2-phospho-4--cytidine5-diphospho-2-C-methyl-D-erythritol + ADP  (cytosol)

584. 2-Phospho-4-(cytidine 5'-diphospho)-2-C-methyl-D-erythritol, EC 4.6.1.12
   2-phospho-4--cytidine5-diphospho-2-C-methyl-D-erythritol <=> 2-C-methyl-D-erythritol2-4-cyclodiphosphate + CMP  (cytosol)

585. MECDPDH
   2-C-methyl-D-erythritol2-4-cyclodiphosphate + H+ + NADH => H2O + 1-Hydroxy-2-methyl-2-butenyl 4-diphosphate + NAD  (cytosol)

586. 1-hydroxy-2-methyl-2-(E)-butenyl 4-diphosphate reductase (ipdp), EC 1.17.1.2
   H+ + NADH + 1-Hydroxy-2-methyl-2-butenyl 4-diphosphate => Isopentenyldiphosphate + H2O + NAD  (cytosol)

587. Geranyl-diphosphate:isopentenyl-diphosphate geranyltrans-transferase, EC 2.5.1.10
   Isopentenyldiphosphate + Geranyldiphosphate => PPi + Farnesyldiphosphate  (cytosol)

588. Heme O synthase, EC 2.5.1.-
   H2O + Heme + Farnesyldiphosphate <=> hemeO + PPi  (cytosol)

589. Undecaprenyl diphosphate synthase, EC 2.5.1.31
   8 Isopentenyldiphosphate + Farnesyldiphosphate => Bactoprenyl diphosphate + 8 PPi  (cytosol)

590. Dimethylallyl-diphosphate:isopentenyl-diphosphate, EC 2.5.1.1
   Isopentenyldiphosphate + DMAPP => Geranyldiphosphate + PPi  (cytosol)

591. Isopentenyl-diphosphate delta3-delta2-isomerase, EC 5.3.3.2
   Isopentenyldiphosphate <=> DMAPP  (cytosol)

592. 1-hydroxy-2-methyl-2-(E)-butenyl 4-diphosphate reductase (dmpp), EC 1.17.1.2
   H+ + NADH + 1-Hydroxy-2-methyl-2-butenyl 4-diphosphate => H2O + DMAPP + NAD  (cytosol)

593. isopentenyl-diphosphate:NAD(P)+ oxidoreductase, EC 1.17.1.2
   NADPH + H+ + 1-Hydroxy-2-methyl-2-butenyl 4-diphosphate => Isopentenyldiphosphate + H2O + NADP  (cytosol)

594. dimethyallyl diphosphate:NADP+ oxidoreductase, EC 1.17.1.2
   NADPH + H+ + 1-Hydroxy-2-methyl-2-butenyl 4-diphosphate => H2O + DMAPP + NADP  (cytosol)

595. phosphopantothenate-cysteine ligase, EC 6.3.2.5
   CTP + 4-phosphopantothenate + L-Cysteine => PPi + CMP + (R)-4'-Phosphopantothenoyl-L-cysteine  (cytosol)

596. Carbon-dioxide:L-glutamine amido-ligase (ADP-forming,, EC 6.3.5.5
   L-Glutamine + H2CO3 + H2O + 2 ATP => Phosphate + H+ + 2 ADP + Carbamoylphosphate + L-Glutamate  (cytosol)

597. (R)-Pantoate:NADP+ 2-oxidoreductase, EC 1.1.1.169
   Pantoate + NADP <=> NADPH + H+ + 2-Dehydropantoate  (cytosol)

598. dihydrolipoylprotein:NAD+ oxidoreductase, EC 1.8.1.4
   Dihydrolipolprotein + NAD <=> H+ + Lipoylprotein + NADH  (cytosol)

599. Ribonucleotide reductase: UTP, EC 1.17.4.2
   trdrd + UTP => dUTP + trdox + H2O  (cytosol)

600. dUTP nucleotidohydrolase, EC 3.6.1.19, 3.6.1.23
   dUTP + H2O => dUMP + PPi  (cytosol)

601. ATP:dTMP phosphotransferase, EC 2.7.4.4, 2.7.4.9
   dUMP + ATP <=> ADP + dUDP  (cytosol)

602. ATP:nucleoside-diphosphate phosphatransferase, EC 2.7.4.6
   ATP + dUDP <=> dUTP + ADP  (cytosol)

603. hydrogen peroxide reductase (thioredoxin), EC 1.11.1.-
   trdrd + H2O2 => trdox + 2 H2O  (cytosol)

604. Ribonucleotide reductase: ADP, EC 1.17.4.1
   trdrd + ADP => dADP + trdox + H2O  (cytosol)

605. Ribonucleotide reductase: GDP, EC 1.17.4.1
   trdrd + GDP => trdox + H2O + dGDP  (cytosol)

606. 2'-Deoxyuridine 5'-diphosphate:oxidized-thioredoxin, EC 1.17.4.1
   trdrd + UDP => trdox + H2O + dUDP  (cytosol)

607. 2'-Deoxycytidine diphosphate:oxidized-thioredoxin 2'-oxidoreductase, EC 1.17.4.1
   CDP + trdrd => trdox + dCDP + H2O  (cytosol)

608. ATP:CMP phosphotransferase, EC 2.7.4.14, 2.7.4.25
   dCMP + ATP <=> dCDP + ADP  (cytosol)

609. acetyl-CoA carboxylase, EC 6.4.1.2
   Carboxybiotin-carboxyl-carrier protein + Acetyl-CoA => Holo-[carboxylase] + Malonyl-CoA  (cytosol)

610. Acetyl-CoA:carbon-dioxide ligase (ADP-forming), EC 6.4.1.2
   H2CO3 + ATP + Acetyl-CoA <=> Phosphate + H+ + ADP + Malonyl-CoA  (cytosol)

611. biotin-carboxyl-carrier-protein:carbon-dioxide ligase (ADP-forming), EC 6.3.4.14
   Holo-[carboxylase] + H2CO3 + ATP <=> Phosphate + H+ + Carboxybiotin-carboxyl-carrier protein + ADP  (cytosol)

612. UDP-3-O-(3-hydroxymyristoyl)glucosamine acyltransferase, EC 2.3.1.191
   HMA + UDP-3-O-(beta-hydroxymyristoyl)-D-glucosamine => H+ + UDP-2,3-bis(3-hydroxytetradecanoyl)glucosamine + ACP  (cytosol)

613. UDP-2,3-bis(3-hydroxytetradecanoyl)-beta-D-glucosamine:2,3-bis-(3-, EC 2.4.1.182
   UDP-2,3-bis(3-hydroxytetradecanoyl)glucosamine + Lipid X <=> Lipid A disaccharide + UDP  (cytosol)

614. ATP:2,3,2',3'-tetrakis(3-hydroxytetradecanoyl)-D-glucosaminyl-beta-, EC 2.7.1.130
   Lipid A disaccharide + ATP <=> ADP + Lipid IV(A)  (cytosol)

615. UDP-2,3-bis(3-hydroxytetradecanoyl)glucosamine diphosphatase, EC 3.6.1.54
   UDP-2,3-bis(3-hydroxytetradecanoyl)glucosamine + H2O => UMP + Lipid X  (cytosol)

616. UDP-N-acetyl-D-glucosamine 4-epimerase, EC 5.1.3.2, 5.1.3.7
   UDP-N-acetylglucosamine <=> UDP-N-acetyl-D-galactosamine  (cytosol)

617. threonine dehydratase, EC 4.3.1.19
   L-Threonine => 2-Oxobutyrate + NH3  (cytosol)

618. 2-Methyl-4-amino-5-hydroxymethylpyrimidine-diphosphate:4-methyl-5-, EC 2.5.1.3
   H+ + 4-Methyl-5--2-phosphoethyl-thiazole + 4-Amino-2-methyl-5-diphosphomethylpyrimidine <=> PPi + Thiamine phosphate  (cytosol)

619. Trimetaphosphate transport in via proton symport
   H+ [extracellular space] + Thiamine phosphate [extracellular space] <=> H+ [cytosol] + Thiamine phosphate [cytosol]

620. ATP:4-methyl-5-(2-hydroxyethyl)-thiazole 2-phosphotransferase, EC 2.7.1.50
   4-Methyl-5--2-hydroxyethyl-thiazole + ATP <=> 4-Methyl-5--2-phosphoethyl-thiazole + ADP  (cytosol)

621. 1-Deoxy-D-xylulose-5-phosphate isomeroreductase, EC 1.1.1.267
   2-C-methyl-D-erythritol4-phosphate + NADP <=> NADPH + 1-deoxy-D-xylulose5-phosphate + H+  (cytosol)

622. L-Phenylalanine carboxy-lyase, EC 4.1.1.28, 4.1.1.53
   L-Phenylalanine + H+ => Phenethylamine + CO2  (cytosol)

623. L-Tyrosine carboxy-lyase, EC 4.1.1.25, 4.1.1.28
   H+ + L-Tyrosine => Tyramine + CO2  (cytosol)

624. L-Asparagine amidohydrolase, EC 3.5.1.1, 3.5.1.38
   L-Asparagine + H2O => NH3 + L-Aspartate  (cytosol)

625. D-Glucosamine 1-phosphate 1,6-phosphomutase, EC 5.4.2.10
   D-Glucosamine1-phosphate <=> D-Glucosamine phosphate  (cytosol)

626. Succinyl-CoA:L-homoserine O-succinyltransferase, EC 2.3.1.46
   L-Homoserine + Succinyl-CoA => CoA + O-Succinyl-L-homoserine  (cytosol)

627. 4-Methyl-2-oxopentanoate:NAD+ oxidoreductase, EC 1.2.1.25
   CoA + 4MOP + NAD <=> Isovaleryl-CoA + NADH + CO2  (cytosol)

628. adenosylcobyric acid:(R)-1-aminopropan-2-ol ligase (ADP-forming), EC 6.3.1.10
   1-Aminopropan-2-ol + Adenosylcobyric acid + ATP <=> Phosphate + H+ + Adenosyl cobinamide + ADP  (cytosol)

629. Adenosyl cobinamide kinase, EC 2.7.1.156
   Adenosyl cobinamide + ATP <=> Adenosyl cobinamide phosphate + H+ + ADP  (cytosol)

630. adenosylcobyric acid:(R)-1-aminopropan-2-yl phosphate ligase, EC 6.3.1.10
   (R)-1-Aminopropan-2-yl phosphate + Adenosylcobyric acid + ATP <=> Phosphate + Adenosyl cobinamide phosphate + 2 H+ + ADP  (cytosol)

631. rxn04413, EC 2.7.1.156
   Adenosyl cobinamide + GTP <=> Adenosyl cobinamide phosphate + H+ + GDP  (cytosol)

632. Adenosyl cobinamide phosphate guanyltransferase, EC 2.7.7.62
   Adenosyl cobinamide phosphate + H+ + GTP <=> Adenosylcobinamide-GDP + PPi  (cytosol)

633. 2-(Formamido)-N1-(5-phosphoribosyl)acetamidine cyclo-ligase, EC 6.3.3.1
   5'-Phosphoribosylformylglycinamidine + ATP <=> Phosphate + AIR + H+ + ADP  (cytosol)

634. NCAIR synthetase and NCAIR mutase
   AIR + H2CO3 + ATP => Phosphate + H+ + 5'-Phosphoribosyl-4-carboxy-5-aminoimidazole + ADP  (cytosol)

635. 1-(5-Phospho-D-ribosyl)-5-amino-4-imidazolecarboxylate carboxy-lyase, EC 4.1.1.21
   H+ + 5'-Phosphoribosyl-4-carboxy-5-aminoimidazole => AIR + CO2  (cytosol)

636. L-glutamate 5-semialdehyde dehydratase (spontaneous)
   L-Glutamate5-semialdehyde => H+ + H2O + 1-Pyrroline-5-carboxylate  (cytosol)

637. L-Proline:NAD+ 5-oxidoreductase, EC 1.5.1.2
   H+ + NADH + 1-Pyrroline-5-carboxylate => L-Proline + NAD  (cytosol)

638. Proline dehydrogenase, EC 1.5.99.8
   L-Proline + FAD <=> FADH2 + 1-Pyrroline-5-carboxylate  (cytosol)

639. L-Proline:NADP+ 5-oxidoreductase, EC 1.5.1.2
   NADPH + H+ + 1-Pyrroline-5-carboxylate => L-Proline + NADP  (cytosol)

640. (S)-3-methyl-2-oxopentanoate:NAD+ 2-oxidoreductase, EC 1.2.1.-, 1.2.1.25
   3MOP + CoA + NAD <=> 2-Methylbutyryl-CoA + NADH + CO2  (cytosol)

641. 4-amino-4-deoxychorismate pyruvate-lyase, EC 4.1.3.38
   ADC => ABEE + H+ + Pyruvate  (cytosol)

642. 2-Amino-4-hydroxy-6-hydroxymethyl-7,8-dihydropteridine:4-, EC 2.5.1.15
   ABEE + 6-hydroxymethyl dihydropterin <=> Dihydropteroate + H2O  (cytosol)

643. 2-Amino-4-hydroxy-6-hydroxymethyl-7,8-dihydropteridine-, EC 2.5.1.15
   ABEE + 2-Amino-4-hydroxy-6-hydroxymethyl-7-8-dihydropteridinediphosphate => Dihydropteroate + PPi  (cytosol)

644. Guanosine ion-coupled transport
   H+ [extracellular space] + Guanosine [extracellular space] <=> H+ [cytosol] + Guanosine [cytosol]

645. adenylate kinase (Inorganic triphosphate)
   Triphosphate + H+ + AMP <=> PPi + ADP  (cytosol)

646. 2'-Deoxyinosine-5'-triphosphate pyrophosphohydrolase, EC 3.6.1.-, 3.6.1.19
   H2O + dITP => dIMP + PPi  (cytosol)

647. Butyro-betaine ABC transport
   H2O [cytosol] + ATP [cytosol] + Butyro-betaine [extracellular space] => Phosphate [cytosol] + H+ [cytosol] + ADP [cytosol] + Butyro-betaine [cytosol]

648. arsenobetaine transport in via ABC system
   ARSENOBETAINE [extracellular space] + H2O [cytosol] + ATP [cytosol] => Phosphate [cytosol] + ARSENOBETAINE [cytosol] + H+ [cytosol] + ADP [cytosol]

Subsystem: Exchange